Heme synthesis in Salmonella enterica subsp enterica serovar Agona str 24 H 04
Subsystem of AGORA2 Salmonella enterica subsp enterica serovar Agona str 24 H 04, a genome-scale metabolic model of Salmonella enterica subsp enterica serovar Agona str 24 H 04, version 2.01. It holds 9 reactions and 11 genes.

reaction | equation | compartment | EC | gene rule | PMID
Ferrochelatase, Cytosol | Fe2+ + Protoporphyrin => 2 H+ + Protoheme | cytosol | - | SA24_RS10155 | -
Heme O synthase | Farnesyl diphosphate + H2O + Protoheme => Heme O + Diphosphate | cytosol | 2.5.1.- | SA24_RS10395 | -
glutamate-1-semialdehyde aminotransferase | L-Glutamate 1-semialdehyde <=> 5-Amino-4-oxopentanoate | cytosol | 5.4.3.8 | SA24_RS26445 | -
Porphobilinogen Synthase | 2 5-Amino-4-oxopentanoate => 2 H2O + H+ + Porphobilinogen | cytosol | 4.2.1.24 | SA24_RS10715 | -
Hydroxymethylbilane Synthase | H2O + 4 Porphobilinogen => Hydroxymethylbilane + 4 Ammonium | cytosol | 2.5.1.61, 4.3.1.8 | SA24_RS25120 | -
Uroporphyrinogen-Iii Synthase | Hydroxymethylbilane => H2O + Uroporphyrinogen III | cytosol | 4.2.1.75 | (SA24_RS25115 or WP_000025495.1) or (WP_000107078.1 or SA24_RS10725) | -
Uroporphyrinogen Decarboxylase (Uroporphyrinogen Iii) | 4 H+ + Uroporphyrinogen III => 4 CO2 + Coproporphyrinogen III | cytosol | 4.1.1.37 | SA24_RS28450 | -
Coproporphyrinogen Oxidase (O2 Required) | Coproporphyrinogen III + 2 H+ + O2 => 2 CO2 + 2 H2O + Protoporphyrinogen IX | cytosol | 1.3.3.3 | SA24_RS14550 | -
uroporphyrinogen decarboxylase (uroporphyrinogen I) | UroporphyrinogenI + 4 H+ => 4 CO2 + Coproporphyrinogen I | cytosol | 4.1.1.37 | SA24_RS28450 | -